Model Exported from COBRA Toolbox (emilpaulitz/PCM): starch synthesis
Organism: an organism or community that the file does not name
14 reactions and 8 genes.

reaction | equation | compartment | EC | gene rule | PMID
G1P adenylyltransferase | Adenosine 5-triphosphate + H+, proton + Glucose 1-phosphate → Diphosphate, Pyrophosphate + ADP-Glucose | chloroplast | 2.7.7.27 | ATYo_0_1G14560 and ATYo_0_2G21240 | -
starch synthase | H2O, water + ADP-Glucose → Adenosine 5-diphosphate + H+, proton + Starch, X+1 glucose units | chloroplast | 2.4.1.21 | ATYo_0_3G10200 | -
G1P adenylyltransferase | Adenosine 5-triphosphate + H+, proton + Glucose 1-phosphate → Diphosphate, Pyrophosphate + ADP-Glucose | chloroplast | 2.7.7.27 | ATYo_0_1G14560 and ATYo_0_5G26790 | -
starch synthase | H2O, water + ADP-Glucose → Adenosine 5-diphosphate + H+, proton + Starch, X+1 glucose units | chloroplast | 2.4.1.21 | ATYo_0_5G31020 | -
G1P adenylyltransferase | Adenosine 5-triphosphate + H+, proton + Glucose 1-phosphate → Diphosphate, Pyrophosphate + ADP-Glucose | chloroplast | 2.7.7.27 | ATYo_0_2G21240 and ATYo_0_5G47340 | -
starch synthase | ADP-Glucose + Starch, X+1 glucose units → Adenosine 5-diphosphate + H+, proton + Starch, X+2 glucose units | chloroplast | 2.4.1.21 | ATYo_0_3G10200 | -
G1P adenylyltransferase | Adenosine 5-triphosphate + H+, proton + Glucose 1-phosphate → Diphosphate, Pyrophosphate + ADP-Glucose | chloroplast | 2.7.7.27 | ATYo_0_5G26790 and ATYo_0_5G47340 | -
starch synthase | ADP-Glucose + Starch, X+1 glucose units → Adenosine 5-diphosphate + H+, proton + Starch, X+2 glucose units | chloroplast | 2.4.1.21 | ATYo_0_5G31020 | -
G1P adenylyltransferase | Adenosine 5-triphosphate + H+, proton + Glucose 1-phosphate → Diphosphate, Pyrophosphate + ADP-Glucose | chloroplast | 2.7.7.27 | ATYo_0_1G14560 and At1g27680 | -
starch synthase | ADP-Glucose + Starch, X+2 glucose units → Adenosine 5-diphosphate + H+, proton + Starch, X+3 glucose units | chloroplast | 2.4.1.21 | ATYo_0_3G10200 | -
G1P adenylyltransferase | Adenosine 5-triphosphate + H+, proton + Glucose 1-phosphate → Diphosphate, Pyrophosphate + ADP-Glucose | chloroplast | 2.7.7.27 | ATYo_0_5G47340 and At1g27680 | -
starch synthase | ADP-Glucose + Starch, X+2 glucose units → Adenosine 5-diphosphate + H+, proton + Starch, X+3 glucose units | chloroplast | 2.4.1.21 | ATYo_0_5G31020 | -
Phosphoglucomutase | beta-D-glucose 6-phosphate → Glucose 1-phosphate | chloroplast | 5.4.2.2 | ATYo_0_5G50690 | -
Phosphoglucomutase (reversible) | Glucose 1-phosphate → beta-D-glucose 6-phosphate | chloroplast | 5.4.2.2 | ATYo_0_5G50690 | -

Genes: ATYo_0_1G14560, ATYo_0_2G21240, ATYo_0_5G26790, ATYo_0_5G47340, At1g27680, ATYo_0_5G50690, ATYo_0_3G10200, ATYo_0_5G31020